Pathway: Cysteine and methionine metabolism - Streptococcus agalactiae 2603 (serotype V)
KEGG pathway sag00270
Organism: Streptococcus agalactiae 2603 (serotype V) (Prokaryotes > Bacteria > Bacilli > Streptococcus)
The steps and any description are KEGG's general ones. This genome's genes are matched to them by orthology.
Class: Metabolism > Amino acid metabolism

Cysteine and methionine are sulfur-containing amino acids. Cysteine is synthesized from serine through different pathways in different organism groups. In bacteria and plants, cysteine is converted from serine (via acetylserine) by transfer of hydrogen sulfide. In animals, methionine-derived homocysteine is used as sulfur source and its condensation product with serine (cystathionine) is converted to cysteine. Cysteine is metabolized to pyruvate in multiple routes. Methionine is an essential amino acid, which animals cannot synthesize. In bacteria and plants, methionine is synthesized from aspartate. S-Adenosylmethionine (SAM), synthesized from methionine and ATP, is a methyl group donor in many important transfer reactions including DNA methylation for regulation of gene expression. SAM may also be used to regenerate methionine in the methionine salvage pathway.

## Cysteine biosynthesis, serine => cysteine (module M00021, complete in this genome)
Step 1: L-Serine <=> O-Acetyl-L-serine. L-Serine + Acetyl-CoA <=> O-Acetyl-L-serine + CoA (R00586, EC 2.3.1.30). Catalysed by serine O-acetyltransferase: cysE (SAG0205).
Step 2: O-Acetyl-L-serine + Hydrogen sulfide => L-Cysteine. O-Acetyl-L-serine + Hydrogen sulfide <=> L-Cysteine + Acetate (R00897, EC 2.5.1.47). Catalysed by cysteine synthase: cysK (SAG0334).

## Methionine biosynthesis, aspartate => homoserine => methionine (module M00017, partly present)
Step 1: L-Aspartate => 4-Phospho-L-aspartate. ATP + L-Aspartate <=> ADP + 4-Phospho-L-aspartate (R00480, EC 2.7.2.4). Catalysed by aspartate kinase: SAG0339.
Step 2: 4-Phospho-L-aspartate => L-Aspartate 4-semialdehyde. L-Aspartate 4-semialdehyde + Orthophosphate + NADP+ <=> 4-Phospho-L-aspartate + NADPH + H+ (R02291, EC 1.2.1.11). Catalysed by aspartate-semialdehyde dehydrogenase: asd (SAG1051).
Step 3: L-Aspartate 4-semialdehyde <=> L-Homoserine. L-Homoserine + NAD+ <=> L-Aspartate 4-semialdehyde + NADH + H+ (R01773, EC 1.1.1.3). Catalysed by homoserine dehydrogenase: hom (SAG1120). Alternatively: L-Homoserine + NADP+ <=> L-Aspartate 4-semialdehyde + NADPH + H+ (R01775, EC 1.1.1.3). Catalysed by homoserine dehydrogenase: hom.
Step 4: L-Homoserine <=> O-Succinyl-L-homoserine. Reaction R01777. No gene is listed for this step.
Step 5: O-Succinyl-L-homoserine => L-Cystathionine. Reaction R03260. No gene is listed for this step.
Step 6: From the product of step 3: L-Homoserine => O-Phospho-L-homoserine. ATP + L-Homoserine <=> ADP + O-Phospho-L-homoserine (R01771, EC 2.7.1.39). Catalysed by homoserine kinase: thrB (SAG1119).
Step 7: O-Phospho-L-homoserine => L-Cystathionine. Reaction R13363. No gene is listed for this step.
Step 8: L-Cystathionine => L-Homocysteine. L-Cystathionine + H2O <=> L-Homocysteine + Ammonia + Pyruvate (R01286, EC 4.4.1.13). Catalysed by cysteine-S-conjugate beta-lyase: SAG1587.
Step 9: L-Homocysteine => L-Methionine. 5-Methyltetrahydrofolate + L-Homocysteine <=> Tetrahydrofolate + L-Methionine (R00946, EC 2.1.1.13). Catalysed by methionine synthase / methylenetetrahydrofolate reductase (NADH): SAG2048. Alternatively: 5-Methyltetrahydropteroyltri-L-glutamate + L-Homocysteine <=> Tetrahydropteroyltri-L-glutamate + L-Methionine (R04405, EC 2.1.1.14). Catalysed by 5-methyltetrahydropteroyltriglutamate--homocysteine methyltransferase: metE (SAG2049).

## Cysteine biosynthesis, methionine => cysteine (module M00609, partly present)
Step 1: L-Methionine => S-Adenosyl-L-methionine. Orthophosphate + Diphosphate + S-Adenosyl-L-methionine <=> ATP + L-Methionine + H2O (R00177, EC 2.5.1.6). Catalysed by S-adenosylmethionine synthetase: metK (SAG0831).
Step 2: S-Adenosyl-L-methionine => S-Adenosyl-L-homocysteine. Reaction R10404. No gene is listed for this step.
Step 3: S-Adenosyl-L-homocysteine => S-Ribosyl-L-homocysteine. S-Adenosyl-L-homocysteine + H2O <=> S-Ribosyl-L-homocysteine + Adenine (R00194, EC 3.2.2.9). Catalysed by adenosylhomocysteine nucleosidase: pfs (SAG1535).
Step 4: S-Ribosyl-L-homocysteine => L-Homocysteine. S-Ribosyl-L-homocysteine <=> (S)-4,5-Dihydroxypentane-2,3-dione + L-Homocysteine (R01291, EC 4.4.1.21). Catalysed by S-ribosylhomocysteine lyase: luxS (SAG0305).
Step 5: L-Homocysteine => L-Cystathionine. Reaction R10305. No gene is listed for this step.
Step 6: L-Cystathionine <=> L-Cysteine. Reaction R01001. No gene is listed for this step.

## Further reactions
5'-Methylthioadenosine => 5-Methylthio-D-ribose. 5'-Methylthioadenosine + H2O <=> Adenine + 5-Methylthio-D-ribose (R01401, EC 3.2.2.9). Catalysed by adenosylhomocysteine nucleosidase: pfs.
S-Adenosyl-L-methionine => S-Adenosyl-L-homocysteine. S-Adenosyl-L-methionine + DNA cytosine <=> S-Adenosyl-L-homocysteine + 5-Methylcytosine in DNA (R04858, EC 2.1.1.37). Catalysed by DNA (cytosine-5)-methyltransferase 1: SAG1297, SAG1869.
L-Homocysteine => L-Methionine. S-Methyl-L-methionine + L-Homocysteine <=> 2 L-Methionine (R11063, EC 2.1.1.10). Catalysed by homocysteine S-methyltransferase: SAG1305.
2-Oxobutanoate <=> (S)-2-Aminobutanoate. (S)-2-Aminobutanoate + 2-Oxoglutarate <=> 2-Oxobutanoate + L-Glutamate (R10991, EC 2.6.1.42). Catalysed by branched-chain amino acid aminotransferase: ilvE (SAG1152).
(S)-2-Aminobutanoate => gamma-L-Glutamyl-L-2-aminobutyrate. ATP + L-Glutamate + (S)-2-Aminobutanoate <=> ADP + Orthophosphate + gamma-L-Glutamyl-L-2-aminobutyrate (R10993, EC 6.3.2.2). Catalysed by glutamate---cysteine ligase: SAG1821.
L-Cysteine <=> Pyruvate. L-Cysteine + H2O <=> Hydrogen sulfide + Pyruvate + Ammonia (R00782, EC 4.4.1.13). Catalysed by cysteine-S-conjugate beta-lyase: SAG1587.
Mercaptopyruvate => 3-Mercaptolactate. 3-Mercaptolactate + NAD+ <=> Mercaptopyruvate + NADH + H+ (R03104, EC 1.1.1.27). Catalysed by L-lactate dehydrogenase: ldh (SAG0959), SAG0128.
L-Cystine => Thiocysteine. L-Cystine + H2O <=> Pyruvate + Ammonia + Thiocysteine (R02408, EC 4.4.1.13). Catalysed by cysteine-S-conjugate beta-lyase: SAG1587.
L-Serine => Dehydroalanine. L-Serine <=> Dehydroalanine + H2O (R00590, EC 4.3.1.17). Catalysed by L-serine dehydratase: sdhB (SAG2145), sdhA (SAG2146).
3-Phosphonooxypyruvate <=> 3-Phospho-D-glycerate. 3-Phospho-D-glycerate + NAD+ <=> 3-Phosphonooxypyruvate + NADH + H+ (R01513, EC 1.1.1.95). Catalysed by D-3-phosphoglycerate dehydrogenase / 2-oxoglutarate reductase: SAG1566.
O-Phospho-L-serine => L-Cysteine. O-Phospho-L-serine + Hydrogen sulfide <=> L-Cysteine + Orthophosphate (R07274, EC 2.5.1.47). Catalysed by cysteine synthase: cysK.
L-Methionine S-oxide => L-Methionine. L-Methionine + Thioredoxin disulfide + H2O <=> L-Methionine S-oxide + Thioredoxin (R02025, EC 1.8.4.14). Catalysed by L-methionine (R)-S-oxide reductase: SAG0827.

## Modules complete in this genome
Cysteine biosynthesis, serine => cysteine (M00021)
